Starch and sucrose metabolism in Clostridiales genomosp. BVAB3 (strain UPII9-5)
Subsystem of Path2Models BMID000000141527, a genome-scale metabolic model of Clostridiales genomosp. BVAB3 (strain UPII9-5). It holds 14 reactions and 12 genes.
The model assigns no subsystems; reactions are grouped by the KEGG pathway of their KEGG reaction, so a group may be only a fragment of its pathway. Arrows are two-way because the pipeline did not curate directions.

- beta-D-fructofuranose 6-phosphate(2-) ⇌ alpha-D-glucose 6-phosphate(2-) in the intracellular. alpha-D-Glucose 6-phosphate ketol-isomerase (EC 5.3.1.9), encoded by HMPREF0868_0827.
- H(+) + alpha-D-glucose 6-phosphate(2-) + ADP ⇌ ATP + alpha-D-glucose in the intracellular. ATP:alpha-D-glucose 6-phosphotransferase (EC 2.7.1.1, 2.7.1.2), encoded by HMPREF0868_1026.
- H2O + D-glucoside ⇌ a primary alcohol + alpha-D-glucose in the intracellular. D-Glucoside glucohydrolase (EC 3.2.1.21), encoded by HMPREF0868_0311 or HMPREF0868_0312.
- maltose + H2O ⇌ 2 alpha-D-glucose in the intracellular. maltose glucohydrolase (EC 3.2.1.20), encoded by HMPREF0868_1241.
- H2O + alpha-D-glucose 6-phosphate(2-) ⇌ phosphate + alpha-D-glucose in the intracellular. alpha-D-Glucose 6-phosphate phosphohydrolase (EC 3.1.3.9), encoded by HMPREF0868_1026.
- H(+) + ADP + beta-D-fructofuranose 6-phosphate(2-) ⇌ beta-D-fructofuranose + ATP in the intracellular. ATP:D-fructose 6-phosphotransferase (EC 2.7.1.1, 2.7.1.4), encoded by HMPREF0868_1026 or HMPREF0868_0814.
- H2O + cellobiose ⇌ 2 beta-D-glucose in the intracellular. cellobiose glucohydrolase (EC 3.2.1.21), encoded by HMPREF0868_0311 or HMPREF0868_0312.
- H2O + Cellulose ⇌ beta-D-glucose + Cellulose in the intracellular. 1,4-beta-D-Glucan glucohydrolase (EC 3.2.1.21), encoded by HMPREF0868_0311 or HMPREF0868_0312.
- H(+) + ATP + alpha-D-glucose 1-phosphate(2-) ⇌ diphosphate(3-) + ADP-D-glucose in the intracellular. ATP:alpha-D-glucose-1-phosphate adenylyltransferase (EC 2.7.7.27), encoded by HMPREF0868_0786 or HMPREF0868_0787.
- linear maltodextrin + ADP ⇌ ADP-D-glucose + linear maltodextrin in the intracellular. ADP-glucose:1,4-alpha-D-glucan 4-alpha-D-glucosyltransferase (EC 2.4.1.21), encoded by HMPREF0868_0788.
- linear maltodextrin ⇌ starch in the intracellular. 1,4-alpha-D-Glucan:1,4-alpha-D-glucan 6-alpha-D-(1,4-alpha-D-glucano)-transferase (EC 2.4.1.18), encoded by HMPREF0868_0785.
- linear maltodextrin + alpha-D-glucose 1-phosphate(2-) ⇌ starch + phosphate in the intracellular. 1,4-alpha-D-Glucan:orthophosphate alpha-D-glucosyltransferase (EC 2.4.1.1), encoded by HMPREF0868_0559.
- maltose ⇌ D-glucopyranose + linear maltodextrin in the intracellular. 1,4-alpha-D-Glucan:1,4-alpha-D-glucan 4-alpha-D-glycosyltransferase (EC 2.4.1.25), encoded by HMPREF0868_1241.
- beta-D-glucose 1-phosphate(2-) ⇌ beta-D-glucose 6-phosphate(2-) in the intracellular. beta-D-Glucose 1-phosphate 1,6-phosphomutase (EC 5.4.2.6), encoded by HMPREF0868_0813.

Genes: HMPREF0868_0827, HMPREF0868_1026, HMPREF0868_0814, HMPREF0868_0311, HMPREF0868_0312, HMPREF0868_0786, HMPREF0868_0787, HMPREF0868_0785, HMPREF0868_0813, HMPREF0868_0559, HMPREF0868_1241, HMPREF0868_0788